One subsystem of Casini2022 - Methanothermobacter thermautotrophicus Z-245 (zoey-rw/soil_microbe_GEMs), a genome-scale metabolic model of Methanothermobacter thermautotrophicus: 3 reactions and 2 genes.

1. Cyanide sulfurtransferase (thiosulfate sulfur transferase (TST)), EC 2.8.1.1
   Hydrogen cyanide, hydrocyanic acid + Thiosulfate, Hyposulfite <-> Intracellular proton, H+_c + Sulfite + Thiocyanate, thiocyanic acid, rhodanide  (cytosol)
   Genes: ISG36_RS03005 [ISG36_02940]

2. 3-mercaptopyruvate sulfurtransferase, EC 2.8.1.2
   Mercaptopyruvate, 2-Oxo-3-sulfanylpropanoate + Reduced thioredoxin <-> Pyruvate + Intracellular proton, H+_c + Hydrogen sulfide + Oxidized thioredoxin  (cytosol)
   Genes: ISG36_RS03005 [ISG36_02940]

3. Cysteine transaminase, EC 2.6.1.1
   2-Oxoglutarate + L-Cysteine <-> L-Glutamate + Mercaptopyruvate, 2-Oxo-3-sulfanylpropanoate  (cytosol)
   Genes: gntC [ISG36_09125]

Genes: ISG36_RS03005, gntC

Subsystem: Small molecular reactions (sulfur)